PWY-6163, ARO-PWY, PWY-6629 in an organism or community that the file does not name
Subsystem of Generated from BioCyc Pathway/Genome Database (AgileBioFoundry/synelcyc), a genome-scale metabolic model of an organism or community that the file does not name. It holds 6 reactions and 5 genes.

1. 3-DEHYDROQUINATE-DEHYDRATASE-RXN, EC 4.2.1.10
   3-dehydroquinate => H2O + 3-dehydroshikimate  (CCO-CYTOSOL)
   Genes: SYNPCC7942_0915

2. RXN-7968-SHIKIMATE/NAD//3-DEHYDRO-SHIKIMATE/NADH/PROTON.47., EC 1.1.1.282
   3-dehydroshikimate + NADH + H+ => shikimate + NAD+  (CCO-CYTOSOL)
   Genes: SYNPCC7942_2467

3. ATP:shikimate 3-phosphotransferase, EC 2.7.1.71
   shikimate + ATP => H+ + shikimate 3-phosphate + ADP  (CCO-CYTOSOL)
   Genes: SYNPCC7942_0894

4. 2.5.1.19-RXN
   shikimate 3-phosphate + phosphoenolpyruvate => 5-enolpyruvyl-shikimate 3-phosphate + phosphate  (CCO-CYTOSOL)
   Genes: SYNPCC7942_0232

5. 5-O-(1-Carboxyvinyl)-3-phosphoshikimate phosphate-lyase, EC 4.2.3.5
   5-enolpyruvyl-shikimate 3-phosphate => phosphate + chorismate  (CCO-CYTOSOL)
   Genes: SYNPCC7942_0212

6. Shikimate:NADP+ 5-oxidoreductase, EC 1.1.1.25
   H+ + 3-dehydroshikimate + NADPH => NADP+ + shikimate  (CCO-CYTOSOL)
   Genes: SYNPCC7942_2467